Cardiolipin Biosynthesis CL(12:0/21:0/i-24:0/i-24:0) (SMP0191597)

Organism: Homo sapiens
Category: Metabolite Pathway / Metabolic

Summary
Cardiolipin (CL) is an important component of the inner mitochondrial membrane where it constitutes about 20% of the total lipid composition. It is essential for the optimal function of numerous enzymes that are involved in mitochondrial energy metabolism (Wikipedia). Cardiolipin biosynthesis occurs mainly in the mitochondria, but there also exists an alternative synthesis route for CDP-diacylglycerol that takes place in the endoplasmic reticulum. This second route may supplement this pathway. All membrane-localized enzymes are coloured dark green in the image. First, dihydroxyacetone phosphate (or glycerone phosphate) from glycolysis is used by the cytosolic enzyme glycerol-3-phosphate dehydrogenase [NAD(+)] to synthesize sn-glycerol 3-phosphate. Second, the mitochondrial outer membrane enzyme glycerol-3-phosphate acyltransferase esterifies an acyl-group to the sn-1 position of sn-glycerol 3-phosphate to form 1-acyl-sn-glycerol 3-phosphate (lysophosphatidic acid or LPA). Third, the enzyme 1-acyl-sn-glycerol-3-phosphate acyltransferase converts LPA into phosphatidic acid (PA or 1,2-diacyl-sn-glycerol 3-phosphate) by esterifying an acyl-group to the sn-2 position of the glycerol backbone. PA is then transferred to the inner mitochondrial membrane to continue cardiolipin synthesis. Fourth, magnesium-dependent phosphatidate cytidylyltransferase catalyzes the conversion of PA into CDP-diacylglycerol. Fifth, CDP-diacylglycerol--glycerol-3-phosphate 3-phosphatidyltransferase synthesizes phosphatidylglycerophosphate (PGP). Sixth, phosphatidylglycerophosphatase and protein-tyrosine phosphatase dephosphorylates PGP to form phosphatidylglycerol (PG). Last, cardiolipin synthase catalyzes the synthesis of cardiolipin by transferring a phosphatidyl group from a second CDP-diacylglycerol to PG. It requires a divalent metal cation cofactor.

Reactions among these elements
1. Dihydroxyacetone phosphate + NADH => Glycerol 3-phosphate + NAD; catalyst: Glycerol-3-phosphate dehydrogenase [NAD(+)], cytoplasmic (GPD1)
2. Lauroyl-CoA + Glycerol 3-phosphate => Coenzyme A + LysoPA(12:0/0:0); catalyst: Glycerol-3-phosphate acyltransferase (GPAM), glycerol-3-phosphate acyltransferase

Proteins
Glycerol-3-phosphate dehydrogenase [NAD(+)], cytoplasmic (GPD1, P21695); 1-Acyl-sn-glycerol-3-phosphate acyltransferase epsilon (AGPAT5, Q9NUQ2); Phosphatidate cytidylyltransferase 2 (CDS2, O95674); CDP-diacylglycerol--glycerol-3-phosphate 3-phosphatidyltransferase, mitochondrial (PGS1, Q32NB8); Phosphatidylglycerophosphatase and protein-tyrosine phosphatase 1 (PTPMT1, Q8WUK0); Cardiolipin synthase (CRLS1, Q9UJA2); Glycerol-3-phosphate acyltransferase

Genes in the diagram
GPAM

Metabolites
CDP-DG(i-24:0/i-24:0); Coenzyme A; Cytidine monophosphate; Cytidine triphosphate; Dihydroxyacetone phosphate; Glycerol 3-phosphate; Heneicosanoyl-CoA; Hydrogen Ion; Lauroyl-CoA; LysoPA(12:0/0:0); NAD; NADH; PG(16:0/16:0); Phosphate; Pyrophosphate; Water

References
PMID 16678169, PMID 21173190, PMID 22409430, PMID 18238778, PMID 16460752, PMID 24549054, PMID 7772607, PMID 14702039, PMID 17974005